KBase model GCF_000344785.1: Inositol phosphate metabolism
Organism: Corynebacterium callunae DSM 20147
3 reactions and 2 genes.
The model file names no subsystems; reactions are grouped by the subsystem or pathway that their identifiers have in BiGG, VMH, KEGG or MetaCyc, so a group may be only a fragment of its pathway.

reaction | equation | compartment | EC | gene rule | PMID
rxn00881_c0: 1D-myo-Inositol 1-phosphate phosphohydrolase | H2O + Inositol 1-phosphate -> Phosphate + L-Inositol | cytosol | 3.1.3.25 | H924_RS08095 | -
rxn00609_c0: myo-Inositol-1-phosphate synthase | Inositol 1-phosphate <-> D-glucose-6-phosphate | cytosol | - | H924_RS12680 | -
rxn00882_c0: 1D-myo-Inositol 4-phosphate phosphohydrolase | H2O + Inositol 4-phosphate -> Phosphate + L-Inositol | cytosol | 3.1.3.25 | H924_RS08095 | -